AGORA2 Staphylococcus aureus subsp aureus 21272: Purine synthesis
Organism: Staphylococcus aureus subsp aureus 21272
11 reactions and 12 genes.

reaction | equation | compartment | EC | gene rule | PMID
ADSL1r: adenylsuccinate lyase | N6-(1,2-Dicarboxyethyl)-AMP ⇌ AMP + Fumarate | cytosol | 4.3.2.2 | SA21272_RS11725 | -
ADSL2r: adenylosuccinate lyase | (S)-2-[5-Amino-1-(5-phospho-D-ribosyl)imidazole-4-carboxamido]succinate ⇌ 5-Amino-1-(5-Phospho-D-ribosyl)imidazole-4-carboxamide + Fumarate | cytosol | 4.3.2.2 | SA21272_RS11725 | -
AICART: Phosphoribosylaminoimidazolecarboxamide Formyltransferase | 10-Formyltetrahydrofolate + 5-Amino-1-(5-Phospho-D-ribosyl)imidazole-4-carboxamide ⇌ 5-Formamido-1-(5-phospho-D-ribosyl)imidazole-4-carboxamide + 5,6,7,8-Tetrahydrofolate | cytosol | 2.1.2.3 | 904750.3.1298_12.peg | -
IMPC: IMP Cyclohydrolase | H2O + IMP ⇌ 5-Formamido-1-(5-phospho-D-ribosyl)imidazole-4-carboxamide | cytosol | 2.1.2.3, 3.5.4.10 | 904750.3.1298_12.peg | -
GLUPRT: Glutamine Phosphoribosyldiphosphate Amidotransferase | L-glutamine + H2O + 5-Phospho-alpha-D-ribose 1-diphosphate → L-glutamate + Diphosphate + 5-Phospho-beta-D-ribosylamine | cytosol | 2.4.2.14 | 904750.3.1301.peg | -
PRAGS: phosphoribosylglycinamide synthetase | ATP + Glycine + 5-Phospho-beta-D-ribosylamine → ADP + N1-(5-Phospho-D-ribosyl)glycinamide + H+ + phosphate | cytosol | 6.3.4.13 | 904750.3.1297.peg | -
GARFTi: phosphoribosylglycinamide formyltransferase, irreversible | 10-Formyltetrahydrofolate + N1-(5-Phospho-D-ribosyl)glycinamide → N2-Formyl-N1-(5-phospho-D-ribosyl)glycinamide + H+ + 5,6,7,8-Tetrahydrofolate | cytosol | 2.1.2.2 | 904750.3.1299_3.peg | -
PRFGS: Phosphoribosylformylglycinamidine Synthase | ATP + N2-Formyl-N1-(5-phospho-D-ribosyl)glycinamide + L-glutamine + H2O → ADP + 2-(Formamido)-N1-(5-phospho-D-ribosyl)acetamidine + L-glutamate + H+ + phosphate | cytosol | 6.3.5.3 | 904750.3.1302_5.peg or 904750.3.1303_6.peg or 904750.3.1304_7.peg | -
PRAIS: phosphoribosylaminoimidazole synthase | ATP + 2-(Formamido)-N1-(5-phospho-D-ribosyl)acetamidine → ADP + 5-amino-1-(5-phospho-D-ribosyl)imidazole + 2 H+ + phosphate | cytosol | 6.3.3.1 | 904750.3.1300_8.peg | -
AIRC4: Phosphoribosylaminoimidazole carboxylase | 5-amino-1-(5-phospho-D-ribosyl)imidazole + ATP + Bicarbonate → 5-amino-1-(5-phospho-D-ribosyl)imidazole-4-carboxylate + ADP + H+ + phosphate | cytosol | 4.1.1.21 | 904750.3.1306_15.peg or 904750.3.1307_22.peg | -
PRASCSi: phosphoribosylaminoimidazolesuccinocarboxamide synthase | 5-amino-1-(5-phospho-D-ribosyl)imidazole-4-carboxylate + L-aspartate + ATP → (S)-2-[5-Amino-1-(5-phospho-D-ribosyl)imidazole-4-carboxamido]succinate + ADP + H+ + phosphate | cytosol | 6.3.2.6 | 904750.3.1305_10.peg | -